Model Exported from COBRA Toolbox (hongzhonglu/yeast_GEM_multi_omics_analysis): Thiamine metabolism
Organism: Saccharomyces cerevisiae S288C
11 reactions and 8 genes.

1. 4-amino-5-hydroxymethyl-2-methylpyrimidine synthetase
   5'-phosphoribosyl-5-aminoimidazole => 4-amino-5-hydroxymethyl-2-methylpyrimidine + glycolaldehyde + H+ + phosphate  (cytoplasm)
   Genes: THI5
   Note: model.S(601,2491) curated (PR #222)

2. hydroxymethylpyrimidine kinase (ATP)
   4-amino-5-hydroxymethyl-2-methylpyrimidine + ATP => 4-amino-2-methyl-5-phosphomethylpyrimidine + ADP + H+  (cytoplasm)
   Genes: THI20 or THI21 or THI22

3. phosphomethylpyrimidine kinase
   4-amino-2-methyl-5-phosphomethylpyrimidine + ATP => 4-amino-2-methyl-5-diphosphomethylpyrimidine + ADP  (cytoplasm)
   Genes: THI20 or THI21 or THI22

4. thiamine-phosphate diphosphorylase
   4-amino-2-methyl-5-diphosphomethylpyrimidine + 4-methyl-5-(2-phosphonooxyethyl)thiazole + H+ => diphosphate + TMP  (cytoplasm)
   Genes: THI6

5. thiamin phosphatase
   H2O + TMP => phosphate + thiamine  (cytoplasm)
   Genes: DIA3

6. thiaminase
   H2O + thiamine => 4-amino-5-hydroxymethyl-2-methylpyrimidine + 5-(2-hydroxyethyl)-4-methylthiazole + H+  (cytoplasm)

7. thiamine-phosphate kinase
   ATP + TMP => ADP + TDP  (cytoplasm)

8. thiazole phosphate synthesis (ribose 5-phosphate)
   H+ + L-cysteine + L-glycine + O-acetyl-L-homoserine + ribose-5-phosphate => 4-methyl-5-(2-phosphonooxyethyl)thiazole + acetate + ammonium + CO2 + gamma-aminobutyrate + 3 H2O + pyruvate  (cytoplasm)

9. thiazole phosphate synthesis (xylulose 5-phosphate)
   D-xylulose 5-phosphate + H+ + L-cysteine + L-glycine + O-acetyl-L-homoserine => 4-methyl-5-(2-phosphonooxyethyl)thiazole + acetate + ammonium + CO2 + gamma-aminobutyrate + 3 H2O + pyruvate  (cytoplasm)

10. L-cysteine:sulfur-acceptor sulfurtransferase
   (sulfur carrier)-H + L-cysteine <=> L-alanine + (sulfur carrier)-SH  (cytoplasm)
   Genes: NFS1
   Note: added after new annotation (PR #142)

11. farnesyl diphosphatase
   farnesyl diphosphate + H2O => diphosphate + farnesol  (cytoplasm)
   Genes: PHO8
   Note: New rxns from databases curation (PR #304)